Organism: Homo sapiens
Category: Metabolic

Steps
1. NADH + Dihydroxyacetone phosphate + Hydrogen Ion => NAD + Glycerol 3-phosphate; catalyst: Glycerol-3-phosphate dehydrogenase [NAD(+)], cytoplasmic (GPD1)
2. Isoheneicosanoyl-CoA + Glycerol 3-phosphate => Coenzyme A + LPA(i-21:0/0:0); catalyst: Glycerol-3-phosphate acyltransferase 1, mitochondrial (GPAM)
3. LPA(i-21:0/0:0) + Pentadecanoyl-CoA => Coenzyme A + PA(i-21:0/15:0); catalyst: 1-acyl-sn-glycerol-3-phosphate acyltransferase alpha (AGPAT1)
4. Water + PA(i-21:0/15:0) => DG(i-21:0/15:0/0:0) + Phosphate; catalyst: Phosphatidate phosphatase LPIN1 (LPIN1)
5. Eicosanoyl-CoA + DG(i-21:0/15:0/0:0) => Coenzyme A + TG(i-21:0/15:0/20:0); catalyst: Diacylglycerol O-acyltransferase 1 (DGAT1)

Linked pathways
Glycolysis via Dihydroxyacetone phosphate

Proteins
Glycerol-3-phosphate acyltransferase 1, mitochondrial (GPAM, Q9HCL2); Glycerol-3-phosphate dehydrogenase [NAD(+)], cytoplasmic (GPD1, P21695); 1-acyl-sn-glycerol-3-phosphate acyltransferase alpha (AGPAT1, Q99943); Diacylglycerol O-acyltransferase 1 (DGAT1, O75907); Phosphatidate phosphatase LPIN1 (LPIN1, Q14693)

Metabolites
Coenzyme A; DG(i-21:0/15:0/0:0); Dihydroxyacetone phosphate; Eicosanoyl-CoA; Glycerol 3-phosphate; Hydrogen Ion; Isoheneicosanoyl-CoA; LPA(i-21:0/0:0); NAD; NADH; PA(i-21:0/15:0); Pentadecanoyl-CoA; Phosphate; TG(i-21:0/15:0/20:0); Water

Summary
A triglyceride (TG, triacylglycerol, TAG, or triacylglyceride) is an ester derived from glycerol and three fatty acids. Triglycerides are the main constituents of body fat in humans and other animals, as well as vegetable fat. They are also present in the blood to enable the bidirectional transference of adipose fat and blood glucose from the liver, and are a major component of human skin oils. (Wikipedia) De novo biosynthesis of triglycerides is also known as the phosphatidic acid pathway, and it is mainly associated with the liver and adipose tissue. All membrane-localized enzymes are coloured dark green in the image. First, dihydroxyacetone phosphate (or glycerone phosphate) from glycolysis is used by the cytosolic enzyme glycerol-3-phosphate dehydrogenase [NAD(+)] to synthesize sn-glycerol 3-phosphate. Second, the mitochondrial outer membrane enzyme glycerol-3-phosphate acyltransferase esterifies an acyl-group to the sn-1 position of sn-glycerol 3-phosphate to form 1-acyl-sn-glycerol 3-phosphate (lysophosphatidic acid or LPA). The next three steps are localized to the endoplasmic reticulum membrane. The enzyme 1-acyl-sn-glycerol-3-phosphate acyltransferase converts LPA into phosphatidic acid (1,2-diacyl-sn-glycerol 3-phosphate) by esterifying an acyl-group to the sn-2 position of the glycerol backbone. Next, magnesium-dependent phosphatidate phosphatase catalyzes the conversion of phosphatidic acid into diacylglycerol. Last, the enzyme diacylglycerol O-acyltransferase synthesizes triacylglycerol from diacylglycerol and a fatty acyl-CoA.

References
PMID 18238778, PMID 21873652, PMID 16214399, PMID 8944226, PMID 24549054, PMID 7772607, PMID 14702039, PMID 17974005

Pathway: De Novo Triacylglycerol Biosynthesis TG(i-21:0/15:0/20:0) (SMP0040833, PW041737)